One subsystem of LPL_RA8 (Devlin-Moyer/macaw), a genome-scale metabolic model of Lactiplantibacillus plantarum WCFS1: 3 reactions and 3 genes.

1. 2-oxoglutaramate amidase;2-ketoglutaramate amidase;2-oxoglutaramate omega-amidase, EC 3.5.1.111
   2-oxoglutaramate + H2O → 2-oxoglutarate + ammonium  (system)
   Genes: lp_0433
   Evidence: PMID 21288482

2. 4-aminobutyrate aminotransferase;gamma-aminobutyrate transaminase;4-aminobutyrate transaminase, EC 2.6.1.19
   2-oxoglutarate + 4-aminobutanoate ⇌ L-glutamate + succinate semialdehyde  (system)
   Genes: lp_1721

3. succinate semialdehyde dehydrogenase;succinate-semialdehyde dehydrogenase (NADP+);NADP+-dependent succinate-semialdehyde dehydrogenase, EC 1.2.1.79
   NADP+ + succinate semialdehyde + H2O → NADPH + 2 H+ + succinate  (system)
   Genes: lp_3092

Subsystem: nicotine degradation I (pyridine pathway)